One subsystem of Btheta.tcds.top5.gramNegN.cim8.manual (NoraBeier/cAAMsGEMs_of_SIHUMIx), a genome-scale metabolic model of an organism or community that the file does not name: 5 reactions and 5 genes.
The model file names no subsystems; reactions are grouped by the subsystem or pathway that their identifiers have in BiGG, VMH, KEGG or MetaCyc, so a group may be only a fragment of its pathway.

1. CD6P
   CTP + D-Fructose 6-phosphate → CDP + D-Fructose 1,6-bisphosphate + H+  (cytosol)
   Genes: lcl_CP040530_1_prot_QMW89001_1_4818

2. ID6P
   D-Fructose 6-phosphate + ITP → D-Fructose 1,6-bisphosphate + H+ + IDP  (cytosol)
   Genes: lcl_CP040530_1_prot_QMW89001_1_4818

3. Mannose 1 phosphate guanylyltransferase, EC 2.7.7.13
   GTP + H+ + D-Mannose 1-phosphate → GDP-D-mannose + Diphosphate  (cytosol)
   Genes: lcl_CP040530_1_prot_QMW87523_1_3189 or lcl_CP040530_1_prot_QMW87603_1_3273 or lcl_CP040530_1_prot_QMW89380_1_4379

4. D sorbitol dehydrogenase  D fructose producing, EC 1.1.1.14, 1.1.1.15
   Nicotinamide adenine dinucleotide + D-Sorbitol → D-Fructose + H+ + Nicotinamide adenine dinucleotide - reduced  (cytosol)
   Genes: lcl_CP040530_1_prot_QMW89231_1_2335

5. UTP:D-fructose-6-phosphate 1-phosphotransferase EC:2.7.1.11
   D-Fructose 6-phosphate + UTP → D-Fructose 1,6-bisphosphate + H+ + UDP  (cytosol)
   Genes: lcl_CP040530_1_prot_QMW89001_1_4818

Genes: lcl_CP040530_1_prot_QMW89001_1_4818, lcl_CP040530_1_prot_QMW87523_1_3189, lcl_CP040530_1_prot_QMW87603_1_3273, lcl_CP040530_1_prot_QMW89380_1_4379, lcl_CP040530_1_prot_QMW89231_1_2335

Subsystem: Fructose and mannose metabolism